Transport [c, m] in Saccharomyces cerevisiae S288C
Subsystem of The Consensus Genome-Scale Metabolic Model of Yeast (hongzhonglu/digital_cell_course), a genome-scale metabolic model of Saccharomyces cerevisiae S288C. It holds 107 reactions and 24 genes.

1. 3-hexaprenyl-4,5-dihydroxybenzoate transport
   3-hexaprenyl-4,5-dihydroxybenzoic acid [cytoplasm] <=> 3-hexaprenyl-4,5-dihydroxybenzoic acid [mitochondrion]
   Evidence: PMID 11583838

2. ADP/ATP transporter
   ADP [cytoplasm] + ATP [mitochondrion] <=> ADP [mitochondrion] + ATP [cytoplasm]
   Genes: PET9 [YBL030C] or AAC3 [YBR085W] or AAC1 [YMR056C]
   Evidence: PMID 22672422, 7003152, 14998997

3. coenzyme A transport
   CoA [cytoplasm] => CoA [mitochondrion]
   Genes: LEU5 [YHR002W]
   Evidence: PMID 11158296

4. CTP transport
   CMP [mitochondrion] + CTP [cytoplasm] + H+ [cytoplasm] => CMP [cytoplasm] + CTP [mitochondrion] + H+ [mitochondrion]
   Genes: RIM2 [YBR192W]
   Evidence: PMID 16844075

5. CTP/CMP antiport
   CMP [mitochondrion] + CTP [cytoplasm] + 2 H+ [cytoplasm] => CMP [cytoplasm] + CTP [mitochondrion] + 2 H+ [mitochondrion]
   Genes: RIM2 [YBR192W]
   Evidence: PMID 16194150

6. D-lactate transport
   (R)-lactate [cytoplasm] + H+ [cytoplasm] => (R)-lactate [mitochondrion] + H+ [mitochondrion]
   Evidence: PMID 14871487

7. D-lactate/pyruvate antiport
   (R)-lactate [cytoplasm] + pyruvate [mitochondrion] <=> (R)-lactate [mitochondrion] + pyruvate [cytoplasm]
   Evidence: PMID 14871487

8. iron (II) transport
   iron(2+) [cytoplasm] => iron(2+) [mitochondrion]
   Genes: MRS3 [YJL133W] or MRS4 [YKR052C]
   Evidence: PMID 9660806

9. isopentenyl diphosphate transport
   isopentenyl diphosphate [cytoplasm] <=> isopentenyl diphosphate [mitochondrion]
   Evidence: PMID 11583838

10. L-glutamate transport
   L-glutamate [cytoplasm] => L-glutamate [mitochondrion]
   Genes: AGC1 [YPR021C]
   Evidence: PMID 14622413

11. malate transport
   (S)-malate [cytoplasm] + phosphate [mitochondrion] => (S)-malate [mitochondrion] + phosphate [cytoplasm]
   Genes: DIC1 [YLR348C]

12. ornithine transport
   H+ [cytoplasm] + ornithine [mitochondrion] => H+ [mitochondrion] + ornithine [cytoplasm]
   Genes: ORT1 [YOR130C]
   Evidence: PMID 10428783

13. oxaloacetate transport
   H+ [cytoplasm] + oxaloacetate [cytoplasm] => H+ [mitochondrion] + oxaloacetate [mitochondrion]
   Genes: OAC1 [YKL120W]

14. pentaprenyl diphosphate transport
   pentaprenyl diphosphate [cytoplasm] <=> pentaprenyl diphosphate [mitochondrion]
   Evidence: PMID 11583838

15. phosphate transport
   H+ [cytoplasm] + phosphate [cytoplasm] => H+ [mitochondrion] + phosphate [mitochondrion]
   Genes: PIC2 [YER053C] or MIR1 [YJR077C]

16. succinate transport
   phosphate [mitochondrion] + succinate [cytoplasm] => phosphate [cytoplasm] + succinate [mitochondrion]
   Genes: DIC1 [YLR348C]

17. succinate-fumarate transport
   fumarate [mitochondrion] + succinate [cytoplasm] => fumarate [cytoplasm] + succinate [mitochondrion]
   Genes: SFC1 [YJR095W]
   Evidence: PMID 9395087

18. UTP transport
   FMN [mitochondrion] + H+ [cytoplasm] + UMP [mitochondrion] + UTP [cytoplasm] => FMN [cytoplasm] + H+ [mitochondrion] + UMP [cytoplasm] + UTP [mitochondrion]
   Genes: RIM2 [YBR192W]
   Evidence: PMID 16844075

19. UTP/UMP antiport
   2 H+ [cytoplasm] + UMP [mitochondrion] + UTP [cytoplasm] => 2 H+ [mitochondrion] + UMP [cytoplasm] + UTP [mitochondrion]
   Genes: RIM2 [YBR192W]
   Evidence: PMID 16194150

20. 2-dehydro-3-deoxy-D-arabino-heptonate7-phohsphate transport
   7-phospho-2-dehydro-3-deoxy-D-arabino-heptonic acid [cytoplasm] <=> 7-phospho-2-dehydro-3-deoxy-D-arabino-heptonic acid [mitochondrion]

21. 2-dehydropantoate transport
   2-dehydropantoate [cytoplasm] <=> 2-dehydropantoate [mitochondrion]

22. 2-isopropylmalate transport
   2-isopropylmalate [cytoplasm] <=> 2-isopropylmalate [mitochondrion]
   Genes: OAC1 [YKL120W]

23. 2-methyl-1-butanol transport
   2-methylbutanol [cytoplasm] <=> 2-methylbutanol [mitochondrion]

24. 2-methylbutanal transport
   2-methylbutanal [cytoplasm] <=> 2-methylbutanal [mitochondrion]

25. 2-methylpropanal transport
   isobutyraldehyde [cytoplasm] <=> isobutyraldehyde [mitochondrion]

26. 2-oxobutanoate transporter
   2-oxobutanoate [cytoplasm] <=> 2-oxobutanoate [mitochondrion]
   Genes: AQR1 [YNL065W] or JEN1 [YKL217W]

27. 2-phenylethanol transport
   2-phenylethanol [mitochondrion] <=> 2-phenylethanol [cytoplasm]

28. 3-carboxy-4-methyl-2-oxopentanoate transport
   (2S)-2-isopropyl-3-oxosuccinate [cytoplasm] <=> (2S)-2-isopropyl-3-oxosuccinate [mitochondrion]

29. 3-methyl-2-oxopentanoate transport
   (S)-3-methyl-2-oxopentanoate [cytoplasm] <=> (S)-3-methyl-2-oxopentanoate [mitochondrion]

30. 3-methylbutanal transport
   3-methylbutanal [cytoplasm] <=> 3-methylbutanal [mitochondrion]
   Note: MetaNetX ID curated (PR #220)

31. 3-octaprenyl-4-hydroxybenzoate transport
   3-hexaprenyl-4-hydroxybenzoic acid [cytoplasm] <=> 3-hexaprenyl-4-hydroxybenzoic acid [mitochondrion]

32. 4-aminobenzoate transport
   4-aminobenzoate [cytoplasm] <=> 4-aminobenzoate [mitochondrion]

33. 4-aminobutanal transport
   4-aminobutanal [cytoplasm] <=> 4-aminobutanal [mitochondrion]

34. 4-aminobutyrate transport
   gamma-aminobutyrate [cytoplasm] <=> gamma-aminobutyrate [mitochondrion]

35. 4-hydroxy-2-oxoglutarate transport
   4-hydroxy-2-oxoglutarate [cytoplasm] <=> 4-hydroxy-2-oxoglutarate [mitochondrion]

36. 4-hydroxybenzoate transport
   4-hydroxybenzoate [cytoplasm] <=> 4-hydroxybenzoate [mitochondrion]

37. 5-aminolevulinate transport
   5-aminolevulinate [cytoplasm] <=> 5-aminolevulinate [mitochondrion]

38. acetaldehyde transport
   acetaldehyde [mitochondrion] <=> acetaldehyde [cytoplasm]

39. adenine transport
   adenine [cytoplasm] <=> adenine [mitochondrion]

40. CO2 transport
   CO2 [cytoplasm] <=> CO2 [mitochondrion]

41. D-erythrose 4-phosphate transport
   D-erythrose 4-phosphate [cytoplasm] <=> D-erythrose 4-phosphate [mitochondrion]

42. dhnpt transport
   7,8-dihydroneopterin [cytoplasm] <=> 7,8-dihydroneopterin [mitochondrion]

43. dihydrofolate transport
   dihydrofolic acid [cytoplasm] <=> dihydrofolic acid [mitochondrion]

44. dihydropteroate transport
   7,8-dihydropteroate [cytoplasm] <=> 7,8-dihydropteroate [mitochondrion]
   Note: MetaNetX ID curated (PR #220)

45. dihydroxyacetone phosphate transport
   dihydroxyacetone phosphate [mitochondrion] <=> dihydroxyacetone phosphate [cytoplasm]
   Evidence: PMID 22672422

46. ethanol transport, mitochondrial
   ethanol [cytoplasm] <=> ethanol [mitochondrion]

47. farnesyl diphosphate transport
   farnesyl diphosphate [cytoplasm] <=> farnesyl diphosphate [mitochondrion]

48. formate transport
   formate [mitochondrion] => formate [cytoplasm]

49. glycerol-3-phosphate shuttle
   glycerol 3-phosphate [cytoplasm] <=> glycerol 3-phosphate [mitochondrion]
   Evidence: PMID 22672422

50. glycine transport
   L-glycine [cytoplasm] <=> L-glycine [mitochondrion]
   Genes: YMC1 [YPR058W]

51. glycoaldehyde transport
   glycolaldehyde [cytoplasm] <=> glycolaldehyde [mitochondrion]

52. guanine transport
   guanine [cytoplasm] <=> guanine [mitochondrion]

53. guanosine transport
   guanosine [cytoplasm] => guanosine [mitochondrion]

54. hydroxymethylglutaryl-CoA transport
   3-hydroxy-3-methylglutaryl-CoA [cytoplasm] <=> 3-hydroxy-3-methylglutaryl-CoA [mitochondrion]

55. indole-3-acetaldehyde transport
   indol-3-ylacetaldehyde [cytoplasm] <=> indol-3-ylacetaldehyde [mitochondrion]

56. indole-3-acetate transport
   indole-3-acetate [cytoplasm] <=> indole-3-acetate [mitochondrion]

57. isoamyl alcohol transport
   isoamylol [cytoplasm] <=> isoamylol [mitochondrion]

58. isobutyl alcohol transport
   isobutanol [cytoplasm] <=> isobutanol [mitochondrion]

59. L-alanine transport
   L-alanine [mitochondrion] => L-alanine [cytoplasm]

60. L-erythro-4-hydroxyglutamate transport
   erythro-4-hydroxy-L-glutamic acid [cytoplasm] <=> erythro-4-hydroxy-L-glutamic acid [mitochondrion]

61. L-isoleucine transport
   L-isoleucine [mitochondrion] => L-isoleucine [cytoplasm]

62. L-proline transport
   L-proline [cytoplasm] <=> L-proline [mitochondrion]

63. NH3 transport
   ammonium [cytoplasm] <=> ammonium [mitochondrion]

64. O2 transport
   oxygen [cytoplasm] <=> oxygen [mitochondrion]

65. panthetheine 4'-phosphate transport
   pantetheine 4'-phosphate [cytoplasm] <=> pantetheine 4'-phosphate [mitochondrion]

66. phenylacetaldehyde transport
   phenylacetaldehyde [cytoplasm] <=> phenylacetaldehyde [mitochondrion]

67. phenylalanine transport
   L-phenylalanine [cytoplasm] => L-phenylalanine [mitochondrion]

68. protoporphyrinogen IX transport
   protoporphyrinogen [cytoplasm] <=> protoporphyrinogen [mitochondrion]

69. PRPP transport
   PRPP [cytoplasm] <=> PRPP [mitochondrion]

70. pyrophosphate transport
   diphosphate [cytoplasm] <=> diphosphate [mitochondrion]

71. quinolinate transport
   quinolinate [cytoplasm] <=> quinolinate [mitochondrion]

72. riboflavin transport
   riboflavin [cytoplasm] => riboflavin [mitochondrion]

73. S-adenosyl-L-homocysteine transport
   S-adenosyl-L-homocysteine [cytoplasm] <=> S-adenosyl-L-homocysteine [mitochondrion]

74. serine transport
   L-serine [cytoplasm] <=> L-serine [mitochondrion]
   Genes: GNP1 [YDR508C]

75. tryptophan transport
   L-tryptophan [cytoplasm] => L-tryptophan [mitochondrion]

76. tryptophol transport
   tryptophol [cytoplasm] <=> tryptophol [mitochondrion]

77. tyrosine transport
   L-tyrosine [cytoplasm] => L-tyrosine [mitochondrion]

78. valine transport
   L-valine [cytoplasm] <=> L-valine [mitochondrion]

79. water diffusion
   H2O [cytoplasm] <=> H2O [mitochondrion]

80. proton leak
   H+ [cytoplasm] => H+ [mitochondrion]
   Evidence: PMID 22672422

81. heme a transport
   heme a [mitochondrion] <=> heme a [cytoplasm]

82. Magnesium transporter MRS2, mitochondrial (RNA-splicing protein MRS2)
   Mg(2+) [cytoplasm] <=> Mg(2+) [mitochondrion]
   Genes: MRS2 [YOR334W] or MFM1 [YPL060W]
   Note: added after new annotation (PR #142)

83. N-acetyl-L-glutamate transport
   N-acetyl-L-glutamate [cytoplasm] <=> N-acetyl-L-glutamate [mitochondrion]
   Note: added after the Biolog update (PR #149); N-acetyl-L-glutamate_N Source

84. nicotinate transport
   H+ [cytoplasm] + nicotinate [cytoplasm] <=> H+ [mitochondrion] + nicotinate [mitochondrion]
   Note: added after Gapfilling (PR #185); seed:rxn12806; unknown transporter

85. propionyl-CoA transport
   ATP [cytoplasm] + H2O [cytoplasm] + propionyl-CoA [cytoplasm] => ADP [mitochondrion] + H+ [mitochondrion] + phosphate [mitochondrion] + propionyl-CoA [mitochondrion]
   Note: added after Gapfilling (PR #185); unknown transporter

86. oleate transport
   oleate [cytoplasm] <=> oleate [mitochondrion]
   Note: added after Gapfilling (PR #185); rhea:33655; unknown transporter

87. L-glutamine transport
   L-glutamine [cytoplasm] <=> L-glutamine [mitochondrion]
   Note: added after Gapfilling (PR #185); seed:rxn08625; unknown transporter

88. O-acetyl-L-serine transport
   O-acetyl-L-serine [cytoplasm] <=> O-acetyl-L-serine [mitochondrion]
   Note: added after Gapfilling (PR #185); rhea:29659;unknown transporter

89. hydrogen sulfide transport
   hydrogen sulfide [cytoplasm] <=> hydrogen sulfide [mitochondrion]
   Note: added after Gapfilling (PR #185); seed:rxn08689; unknown transporter

90. L-cysteinylglycine transport
   H+ [cytoplasm] + L-cysteinylglycine [cytoplasm] <=> H+ [mitochondrion] + L-cysteinylglycine [mitochondrion]
   Note: added after Gapfilling (PR #185); seed:rxn05529; unknown transporter

91. thiosulfate transport
   thiosulfate [cytoplasm] <=> thiosulfate [mitochondrion]
   Note: added after Gapfilling (PR #185); rhea:32807; unknown transporter

92. sulphite transport
   sulphite [cytoplasm] <=> sulphite [mitochondrion]
   Note: added after Gapfilling (PR #185); seed:rxn09260; unknown transporter

93. ethyl hexanoate transport, mitochondrial
   ethyl hexanoate [mitochondrion] <=> ethyl hexanoate [cytoplasm]
   Note: added for FA ester pathways (PR #190)

94. ethyl octanoate transport, mitochondrial
   ethyl octanoate [mitochondrion] <=> ethyl octanoate [cytoplasm]
   Note: added for FA ester pathways (PR #190)

95. ethyl butanoate transport, mitochondrial
   ethyl butanoate [mitochondrion] <=> ethyl butanoate [cytoplasm]
   Note: added for FA ester pathways (PR #190)

96. hexyl acetate transport, mitochondrial
   hexyl acetate [mitochondrion] => hexyl acetate [cytoplasm]
   Note: added for FA ester pathways (PR #190)

97. ethyl decanoate transport, mitochondrial
   ethyl decanoate [mitochondrion] => ethyl decanoate [cytoplasm]
   Note: added for FA ester pathways (PR #190)

98. ethyl acetate transport, mitochondrial
   ethyl acetate [mitochondrion] => ethyl acetate [cytoplasm]
   Note: added for FA ester pathways (PR #190)

99. 1-propyl alcohol transport, mitochondrial
   propanol [mitochondrion] <=> propanol [cytoplasm]
   Note: added for FA ester pathways (PR #190)

100. methionol transport, mitochondrial
   methionol [mitochondrion] <=> methionol [cytoplasm]
   Note: added for FA ester pathways (PR #190)

101. tyrosol transport, mitochondrial
   tyrosol [mitochondrion] <=> tyrosol [cytoplasm]
   Note: added for FA ester pathways (PR #190)

102. ethyl propionate transport, mitochondrial
   ethyl propionate [mitochondrion] <=> ethyl propionate [cytoplasm]
   Note: added for FA ester pathways (PR #190)

103. polyphosphate transport, c-m
   H+ [cytoplasm] + polyphosphate [cytoplasm] <=> H+ [mitochondrion] + polyphosphate [mitochondrion]
   Note: Volatile esters and polyphosphate curation (PR #337)

104. 2-oxoadipate and 2-oxoglutarate transport
   2-oxoadipic acid [mitochondrion] + 2-oxoglutarate [cytoplasm] <=> 2-oxoadipic acid [cytoplasm] + 2-oxoglutarate [mitochondrion]
   Genes: ODC2 [YOR222W] or ODC1 [YPL134C]
   Evidence: PMID 16844075, 11013234

105. AKG transporter, mitochonrial
   2-oxoglutarate [cytoplasm] + citrate [mitochondrion] <=> 2-oxoglutarate [mitochondrion] + citrate [cytoplasm]
   Genes: YHM2 [YMR241W]
   Evidence: PMID 20371607

106. oxoglutarate/malate exchange
   (S)-malate [cytoplasm] + 2-oxoglutarate [mitochondrion] => (S)-malate [mitochondrion] + 2-oxoglutarate [cytoplasm]
   Genes: ODC2 [YOR222W] or ODC1 [YPL134C]
   Evidence: PMID 16844075

107. citrate transport
   citrate [cytoplasm] + phosphoenolpyruvate [mitochondrion] <=> citrate [mitochondrion] + phosphoenolpyruvate [cytoplasm]
   Genes: CTP1 [YBR291C]